A KEGG organism pathway
Organism: Psychrobacter sp. P2G3 (Prokaryotes > Bacteria > other Gammaproteobacteria > Psychrobacter)
The steps and any description are KEGG's general ones. This genome's genes are matched to them by orthology.

[Reaction sequence 1]
Step 1: L-Glutamate => L-Glutamyl-tRNA(Glu). tRNA(Glu) + L-Glutamate + ATP <=> L-Glutamyl-tRNA(Glu) + Diphosphate + AMP (R05578, EC 6.1.1.17). Catalysed by glutamyl-tRNA synthetase: AK823_13010.
Step 2: L-Glutamyl-tRNA(Glu) => (S)-4-Amino-5-oxopentanoate. L-Glutamyl-tRNA(Glu) + NADPH + H+ <=> (S)-4-Amino-5-oxopentanoate + tRNA(Glu) + NADP+ (R04109, EC 1.2.1.70). Catalysed by glutamyl-tRNA reductase: AK823_01115.
Step 3: (S)-4-Amino-5-oxopentanoate => 5-Aminolevulinate. 5-Aminolevulinate <=> (S)-4-Amino-5-oxopentanoate (R02272, EC 5.4.3.8). Catalysed by glutamate-1-semialdehyde 2,1-aminomutase: AK823_00990.
Step 4: 5-Aminolevulinate => Porphobilinogen. 2 5-Aminolevulinate <=> Porphobilinogen + 2 H2O (R00036, EC 4.2.1.24). Catalysed by porphobilinogen synthase: AK823_03440.
Step 5: Porphobilinogen => Hydroxymethylbilane. 4 Porphobilinogen + H2O <=> Hydroxymethylbilane + 4 Ammonia (R00084, EC 2.5.1.61). Catalysed by hydroxymethylbilane synthase: AK823_00550.
Step 6: Hydroxymethylbilane => Uroporphyrinogen III. Hydroxymethylbilane <=> Uroporphyrinogen III + H2O (R03165, EC 4.2.1.75). Catalysed by uroporphyrinogen-III synthase: AK823_00555.
Step 7: Uroporphyrinogen III => Coproporphyrinogen III. Uroporphyrinogen III <=> Coproporphyrinogen III + 4 CO2 (R03197, EC 4.1.1.37). Catalysed by uroporphyrinogen decarboxylase: AK823_08490.
Step 8: Coproporphyrinogen III => Protoporphyrinogen IX. Coproporphyrinogen III + Oxygen <=> Protoporphyrinogen IX + 2 CO2 + 2 H2O (R03220, EC 1.3.3.3). Catalysed by coproporphyrinogen III oxidase: AK823_01485. Alternatively: Coproporphyrinogen III + 2 S-Adenosyl-L-methionine <=> Protoporphyrinogen IX + 2 CO2 + 2 L-Methionine + 2 5'-Deoxyadenosine (R06895, EC 1.3.98.3). Catalysed by oxygen-independent coproporphyrinogen III oxidase: AK823_13465.
Step 9: Protoporphyrinogen IX => Protoporphyrin. Protoporphyrinogen IX + 3 Acceptor <=> Protoporphyrin + 3 Reduced acceptor (R12605, EC 1.3.99.-). Catalysed by protoporphyrinogen IX oxidase: AK823_11845.
Step 10: Protoporphyrin => Heme. Protoporphyrin + Fe2+ <=> Heme + 2 H+ (R00310, EC 4.98.1.1). Catalysed by protoporphyrin/coproporphyrin ferrochelatase: hemH (AK823_02450).

[Reaction sequence 2]
Step 1: L-Glutamyl-tRNA(Glu) => (S)-4-Amino-5-oxopentanoate. Reaction R04109 (AK823_01115), as in step 2 of reaction sequence 1.
Step 2: (S)-4-Amino-5-oxopentanoate => 5-Aminolevulinate. Reaction R02272 (AK823_00990), as in step 3 of reaction sequence 1.
Step 3: 5-Aminolevulinate => Porphobilinogen. Reaction R00036 (AK823_03440), as in step 4 of reaction sequence 1.
Step 4: Porphobilinogen => Hydroxymethylbilane. Reaction R00084 (AK823_00550), as in step 5 of reaction sequence 1.
Step 5: Hydroxymethylbilane => Uroporphyrinogen III. Reaction R03165 (AK823_00555), as in step 6 of reaction sequence 1.
Step 6: Uroporphyrinogen III => Precorrin 2. 2 S-Adenosyl-L-methionine + Uroporphyrinogen III <=> 2 S-Adenosyl-L-homocysteine + Precorrin 2 (R03194, EC 2.1.1.107). Catalysed by uroporphyrin-III C-methyltransferase / precorrin-2 dehydrogenase / sirohydrochlorin ferrochelatase: AK823_07425.
Step 7: Precorrin 2 => Sirohydrochlorin. Precorrin 2 + NAD+ <=> Sirohydrochlorin + NADH + H+ (R03947, EC 1.3.1.76). Catalysed by uroporphyrin-III C-methyltransferase / precorrin-2 dehydrogenase / sirohydrochlorin ferrochelatase: AK823_07425.
Step 8: Sirohydrochlorin => Siroheme. Siroheme + 2 H+ <=> Fe2+ + Sirohydrochlorin (R02864, EC 4.99.1.4). Catalysed by uroporphyrin-III C-methyltransferase / precorrin-2 dehydrogenase / sirohydrochlorin ferrochelatase: AK823_07425.

[Further reactions]
Cob(II)yrinate a,c diamide => Adenosyl cobyrinate a,c diamide. 2 ATP + 2 Cob(II)yrinate a,c diamide + [Reduced NADPH---hemoprotein reductase] <=> 2 Triphosphate + 2 Adenosyl cobyrinate a,c diamide + [Oxidized NADPH---hemoprotein reductase] (R12184, EC 2.5.1.17). Catalysed by cob(I)alamin adenosyltransferase: AK823_05625.
Dimethylbenzimidazole => N1-(5-Phospho-alpha-D-ribosyl)-5,6-dimethylbenzimidazole. Nicotinate D-ribonucleotide + Dimethylbenzimidazole <=> Nicotinate + N1-(5-Phospho-alpha-D-ribosyl)-5,6-dimethylbenzimidazole + H+ (R04148, EC 2.4.2.21). Catalysed by nicotinate-nucleotide--dimethylbenzimidazole phosphoribosyltransferase: AK823_05030.
N1-(5-Phospho-alpha-D-ribosyl)-5,6-dimethylbenzimidazole => alpha-Ribazole. N1-(5-Phospho-alpha-D-ribosyl)-5,6-dimethylbenzimidazole + H2O <=> alpha-Ribazole + Orthophosphate (R04594, EC 3.1.3.73). Catalysed by alpha-ribazole phosphatase: AK823_05040.
Adenosine-GDP-cobinamide + alpha-Ribazole => Cobamide coenzyme. Cobamide coenzyme + GMP <=> Adenosine-GDP-cobinamide + alpha-Ribazole (R05223, EC 2.7.8.26). Catalysed by adenosylcobinamide-GDP ribazoletransferase: AK823_05035.
Coproporphyrin III => Fe-coproporphyrin III. Fe-coproporphyrin III + 2 H+ <=> Coproporphyrin III + Fe2+ (R11329, EC 4.99.1.9). Catalysed by protoporphyrin/coproporphyrin ferrochelatase: hemH.
Cob(I)yrinate a,c diamide => Adenosyl cobyrinate a,c diamide. Cob(I)yrinate a,c diamide + ATP <=> Adenosyl cobyrinate a,c diamide + Triphosphate (R05220, EC 2.5.1.17). Catalysed by cob(I)alamin adenosyltransferase: AK823_05625.
Uroporphyrinogen I => Coproporphyrinogen I. Uroporphyrinogen I <=> Coproporphyrinogen I + 4 CO2 (R04972, EC 4.1.1.37). Catalysed by uroporphyrinogen decarboxylase: AK823_08490.
Fe2+ => Fe3+. Oxygen + 4 Fe2+ + 4 H+ <=> 4 Fe3+ + 2 H2O (R00078, EC 1.16.3.1). Catalysed by bacterioferritin: AK823_07355, AK823_07360.
Cob(I)alamin => Cobamide coenzyme. ATP + Cob(I)alamin <=> Triphosphate + Cobamide coenzyme (R01492, EC 2.5.1.17). Catalysed by cob(I)alamin adenosyltransferase: AK823_05625.
Cobinamide => Adenosyl cobinamide. ATP + Cobinamide <=> Triphosphate + Adenosyl cobinamide (R07268, EC 2.5.1.17). Catalysed by cob(I)alamin adenosyltransferase: AK823_05625.

The pathway described above: Porphyrin metabolism - Psychrobacter sp. P2G3
KEGG pathway pspg00860
Class: Metabolism > Metabolism of cofactors and vitamins

[Modules complete in this genome]
Heme biosynthesis, plants and bacteria, glutamate => heme (M00121)
Siroheme biosynthesis, glutamyl-tRNA => siroheme (M00846)
